One subsystem of rFASTCORMICS_Mouse_brain (BaloniLab/iMiceBrain), a genome-scale metabolic model of Mus musculus: 221 reactions and 54 genes (part 2 of 2).

- H+ + NADPH + 3-Oxoheneicosanoyl Coenzyme A => NADP+ + 3-Hydroxyheneicosanoyl Coenzyme A in the cytoplasm. Very-Long-Chain 3-Oxoacyl Coenzyme A Reductase, encoded by Hsd17b12.
- 3-Hydroxyheneicosanoyl Coenzyme A => H2O + (2E)-Heneicosenoyl Coenzyme A in the cytoplasm. Very-Long-Chain (3R)-3-Hydroxyacyl Coenzyme A Dehydratase, encoded by Hacd3 or Higd2a or Hacd1 or Hacd4 or Hacd2.
- H+ + NADPH + (2E)-Heneicosenoyl Coenzyme A => NADP+ + Heneicosanoyl Coenzyme A in the cytoplasm. Very-Long-Chain Enoyl Coenzyme A Reductase, encoded by Tecr or Tecrl.
- H+ + Malonyl Coenzyme A + Heneicosanoyl Coenzyme A => CO2 + CoA + 3-Oxotricosanoyl Coenzyme A in the cytoplasm. Very-Long-Chain 3-Oxoacyl Coenzyme A Synthase, encoded by Elovl5 or Elovl1 or Elovl4 or Elovl3 or Elovl7 or Elovl6 or Elovl2.
- H+ + NADPH + 3-Oxotricosanoyl Coenzyme A => NADP+ + 3-Hydroxytricosanoyl Coenzyme A in the cytoplasm. Very-Long-Chain 3-Oxoacyl Coenzyme A Reductase, encoded by Hsd17b12.
- 3-Hydroxytricosanoyl Coenzyme A => H2O + (2E)-Tricosenoyl Coenzyme A in the cytoplasm. Very-Long-Chain (3R)-3-Hydroxyacyl Coenzyme A Dehydratase, encoded by Hacd3 or Higd2a or Hacd1 or Hacd4 or Hacd2.
- H+ + NADPH + (2E)-Tricosenoyl Coenzyme A => NADP+ + Tricosanoyl Coenzyme A in the cytoplasm. Very-Long-Chain Enoyl Coenzyme A Reductase, encoded by Tecr.
- ATP + CoA + 13Z-Eicosenoic Acid => AMP + Diphosphate + 13Z-Eicosenoyl Coenzyme A in the cytoplasm. Long-Chain-Fatty-Acid Coenzyme A Ligase, encoded by Acsl4 or Acsbg1 or Acsl3 or Acsbg2 or Slc27a2 or Acsl1 or Acsl6 or Acsl5.
- ATP + CoA + 9Z-Eicosenoic Acid => AMP + Diphosphate + 9Z-Eicosenoyl Coenzyme A in the cytoplasm. Long-Chain-Fatty-Acid Coenzyme A Ligase, encoded by Acsl4 or Acsbg1 or Acsl3 or Acsbg2 or Slc27a2 or Acsl1 or Acsl6 or Acsl5.
- ATP + CoA + 8Z,11Z-Eicosadienoic Acid => AMP + Diphosphate + 8Z,11Z-Eicosadienoyl Coenzyme A in the cytoplasm. Long-Chain-Fatty-Acid Coenzyme A Ligase, encoded by Acsl4 or Acsbg1 or Acsl3 or Acsbg2 or Slc27a2 or Acsl1 or Acsl6 or Acsl5.
- ATP + CoA + 5Z,8Z,11Z-Eicosatrienoic Acid => H+ + AMP + Diphosphate + 5Z,8Z,11Z-Eicosatrienoyl Coenzyme A in the cytoplasm. Long-Chain-Fatty-Acid Coenzyme A Ligase, encoded by Acsl4 or Acsbg1 or Acsl3 or Acsbg2 or Slc27a2 or Acsl1 or Acsl6 or Acsl5.
- ATP + CoA + Heneicosanoic Acid => AMP + Diphosphate + Heneicosanoyl Coenzyme A in the cytoplasm. Long-Chain-Fatty-Acid Coenzyme A Ligase, encoded by Acsl4 or Acsbg1 or Acsl3 or Acsbg2 or Slc27a2 or Acsl1 or Acsl6 or Acsl5.
- ATP + CoA + 13-Docosenoate => AMP + Diphosphate + Docosenoyl Coenzyme A in the cytoplasm. Long-Chain-Fatty-Acid Coenzyme A Ligase, encoded by Acsl4 or Acsbg1 or Acsl3 or Acsbg2 or Slc27a2 or Acsl1 or Acsl6 or Acsl5.
- ATP + CoA + 11Z-Docosenoic Acid => AMP + Diphosphate + 11Z-Docosenoyl Coenzyme A in the cytoplasm. Long-Chain-Fatty-Acid Coenzyme A Ligase, encoded by Acsl4 or Acsbg1 or Acsl3 or Acsbg2 or Slc27a2 or Acsl1 or Acsl6 or Acsl5.
- ATP + CoA + Tricosanoic Acid => AMP + Diphosphate + Tricosanoyl Coenzyme A in the cytoplasm. Long-Chain-Fatty-Acid Coenzyme A Ligase, encoded by Acsl4 or Acsbg1 or Acsl3 or Acsbg2 or Slc27a2 or Acsl1 or Acsl6 or Acsl5.
- ATP + CoA + 17Z-Hexacosenoic Acid => AMP + Diphosphate + 17Z-Hexacosenoyl Coenzyme A in the cytoplasm. Long-Chain-Fatty-Acid Coenzyme A Ligase, encoded by Acsl4 or Acsbg1 or Acsl3 or Acsbg2 or Slc27a2 or Acsl1 or Acsl6 or Acsl5.
- ATP + CoA + 11Z,14Z,17Z-Eicosatrienoic Acid => AMP + Diphosphate + 11Z,14Z,17Z-Eicosatrienoyl Coenzyme A in the cytoplasm. Long-Chain-Fatty-Acid Coenzyme A Ligase, encoded by Acsl4 or Acsbg1 or Acsl3 or Acsbg2 or Slc27a2 or Acsl1 or Acsl6 or Acsl5.
- H+ + Malonyl Coenzyme A + 11Z,14Z,17Z-Eicosatrienoyl Coenzyme A => CO2 + CoA + 3-Oxo-Docosa-13,16,19-All-Cis-Trienoyl Coenzyme A in the cytoplasm. Very-Long-Chain 3-Oxoacyl Coenzyme A Synthase, encoded by Elovl5 or Elovl1 or Elovl4 or Elovl3 or Elovl7 or Elovl6 or Elovl2.
- H+ + NADPH + 3-Oxo-Docosa-13,16,19-All-Cis-Trienoyl Coenzyme A => NADP+ + 3(S)-Hydroxy-Docosa-13,16,19-All-Cis-Trienoyl Coenzyme A in the cytoplasm. Very-Long-Chain 3-Oxoacyl Coenzyme A Reductase, encoded by Hsd17b12.
- 3(S)-Hydroxy-Docosa-13,16,19-All-Cis-Trienoyl Coenzyme A => H2O + Trans,Cis,Cis,Cis-2,13,16,19-Docosatetraenoyl Coenzyme A in the cytoplasm. Very-Long-Chain (3R)-3-Hydroxyacyl Coenzyme A Dehydratase, encoded by Hacd3 or Higd2a or Hacd1 or Hacd4 or Hacd2.
- H+ + NADPH + Trans,Cis,Cis,Cis-2,13,16,19-Docosatetraenoyl Coenzyme A => NADP+ + 13Z,16Z,19Z-Docosatrienoyl Coenzyme A in the cytoplasm. Very-Long-Chain Enoyl Coenzyme A Reductase, encoded by Tecr or Tecrl.
- ATP + CoA + 13Z,16Z,19Z-Docosatrienoic Acid => AMP + Diphosphate + 13Z,16Z,19Z-Docosatrienoyl Coenzyme A in the cytoplasm. Long-Chain-Fatty-Acid Coenzyme A Ligase, encoded by Acsl4 or Acsbg1 or Acsl3 or Acsbg2 or Slc27a2 or Acsl1 or Acsl6 or Acsl5.
- ATP + CoA + 10Z,13Z,16Z,19Z-Docosatetraenoic Acid => AMP + Diphosphate + 10Z,13Z,16Z,19Z-Docosatetraenoyl Coenzyme A in the cytoplasm. Long-Chain-Fatty-Acid Coenzyme A Ligase, encoded by Acsl4 or Acsbg1 or Acsl3 or Acsbg2 or Slc27a2 or Acsl1 or Acsl6 or Acsl5.
- ATP + CoA + 12Z,15Z,18Z,21Z-Tetracosatetraenoic Acid => AMP + Diphosphate + 12Z,15Z,18Z,21Z-Tetracosatetraenoyl Coenzyme A in the cytoplasm. Long-Chain-Fatty-Acid Coenzyme A Ligase, encoded by Acsl4 or Acsbg1 or Acsl3 or Acsbg2 or Slc27a2 or Acsl1 or Acsl6 or Acsl5.
- ATP + CoA + 11Z,14Z-Eicosadienoic Acid => AMP + Diphosphate + (11Z,14Z)-Icosadienoyl Coenzyme A in the cytoplasm. Long-Chain-Fatty-Acid Coenzyme A Ligase, encoded by Acsl4 or Acsbg1 or Acsl3 or Acsbg2 or Slc27a2 or Acsl1 or Acsl6 or Acsl5.
- H+ + Malonyl Coenzyme A + (11Z,14Z)-Icosadienoyl Coenzyme A => CO2 + CoA + 3-Oxodocasa-Cis,Cis-13,16-Dienoyl Coenzyme A in the cytoplasm. Very-Long-Chain 3-Oxoacyl Coenzyme A Synthase, encoded by Elovl5 or Elovl1 or Elovl4 or Elovl3 or Elovl7 or Elovl6 or Elovl2.
- H+ + NADPH + 3-Oxodocasa-Cis,Cis-13,16-Dienoyl Coenzyme A => NADP+ + (3S)-Hydroxy-Docasa-Cis,Cis-13,16-Dienoyl Coenzyme A in the cytoplasm. Very-Long-Chain 3-Oxoacyl Coenzyme A Reductase, encoded by Hsd17b12.
- (3S)-Hydroxy-Docasa-Cis,Cis-13,16-Dienoyl Coenzyme A => H2O + Trans,Cis,Cis-2,13,16-Docasatrienoyl Coenzyme A in the cytoplasm. Very-Long-Chain (3R)-3-Hydroxyacyl Coenzyme A Dehydratase, encoded by Hacd3 or Higd2a or Hacd1 or Hacd4 or Hacd2.
- H+ + NADPH + Trans,Cis,Cis-2,13,16-Docasatrienoyl Coenzyme A => NADP+ + 13Z,16Z-Docosadienoyl Coenzyme A in the cytoplasm. Very-Long-Chain Enoyl Coenzyme A Reductase, encoded by Tecr or Tecrl.
- ATP + CoA + 13Z,16Z-Docosadienoic Acid => AMP + Diphosphate + 13Z,16Z-Docosadienoyl Coenzyme A in the cytoplasm. Long-Chain-Fatty-Acid Coenzyme A Ligase, encoded by Acsl4 or Acsbg1 or Acsl3 or Acsbg2 or Slc27a2 or Acsl1 or Acsl6 or Acsl5.
- ATP + CoA + 10Z,13Z,16Z-Docosatriynoic Acid => AMP + Diphosphate + 10Z,13Z,16Z-Docosatrienoyl Coenzyme A in the cytoplasm. Long-Chain-Fatty-Acid Coenzyme A Ligase, encoded by Acsl4 or Acsbg1 or Acsl3 or Acsbg2 or Slc27a2 or Acsl1 or Acsl6 or Acsl5.
- H+ + Heptadecanoyl Coenzyme A + Malonyl Coenzyme A => CO2 + CoA + 3-Oxononadecanoyl Coenzyme A in the cytoplasm. Very-Long-Chain 3-Oxoacyl Coenzyme A Synthase, encoded by Elovl5 or Elovl1 or Elovl4 or Elovl3 or Elovl7 or Elovl6 or Elovl2.
- H+ + NADPH + 3-Oxononadecanoyl Coenzyme A => NADP+ + 3-Hydroxynonadecanoyl Coenzyme A in the cytoplasm. Very-Long-Chain 3-Oxoacyl Coenzyme A Reductase, encoded by Hsd17b12.
- 3-Hydroxynonadecanoyl Coenzyme A => H2O + (2E)-Nonadecenoyl Coenzyme A in the cytoplasm. Very-Long-Chain (3R)-3-Hydroxyacyl Coenzyme A Dehydratase, encoded by Hacd3 or Higd2a or Hacd1 or Hacd4 or Hacd2.
- H+ + NADPH + (2E)-Nonadecenoyl Coenzyme A => NADP+ + Nonadecanoyl Coenzyme A in the cytoplasm. Very-Long-Chain Enoyl Coenzyme A Reductase, encoded by Tecr or Tecrl.
- Oxygen + H+ + NADPH + Heptadecanoyl Coenzyme A => 2 H2O + NADP+ + 10Z-Heptadecenoyl Coenzyme A in the cytoplasm. Stearoyl Coenzyme A 9-Desaturase, encoded by Scd1 or Gm8091.
- Oxygen + H+ + NADPH + Heptadecanoyl Coenzyme A => 2 H2O + NADP+ + 9Z-Heptadecenoyl Coenzyme A in the cytoplasm. Stearoyl Coenzyme A 9-Desaturase, encoded by Scd1 or Gm8091.
- Oxygen + H+ + NADPH + Linoleic Coenzyme A => 2 H2O + NADP+ + Gamma-Linolenoyl Coenzyme A in the cytoplasm. Linoleoyl Coenzyme A, Ferrocytochrome B5:Oxygen Oxidoreductase (6, 7 Cis-Dehydrogenating), encoded by Fads2 or Fads1 or Fads3.
- H+ + NADPH + 3-Oxo-Dihomo-Gama-Linolenoyl Coenzyme A => NADP+ + 3(S)-Hydroxy-Dihomo-Gama-Linolenoyl Coenzyme A in the cytoplasm. HMR 2374, no gene assigned.
- 3(S)-Hydroxy-Dihomo-Gama-Linolenoyl Coenzyme A => H2O + Trans-2-Cis,Cis,Cis-8,11,14-Eicosatetraenoyl Coenzyme A in the cytoplasm. HMR 2376, no gene assigned.
- H+ + NADPH + 2E,7Z,10Z,13Z,16Z-Docosapentaenoyl Coenzyme A => NADP+ + Adrenoyl Coenzyme A in the cytoplasm. HMR 2391, no gene assigned.
- Oxygen + H+ + NADPH + Alpha-Linolenoyl Coenzyme A => 2 H2O + NADP+ + Stearidonoyl Coenzyme A in the cytoplasm. HMR 2472, encoded by Fads2 or Fads1 or Fads3.
- H+ + Alpha-Linolenoyl Coenzyme A + Malonyl Coenzyme A => CO2 + CoA + 3-Oxoeicosa-Cis,Cis,Cis-11,14,17-Trienoyl Coenzyme A in the cytoplasm. Very-Long-Chain 3-Oxoacyl Coenzyme A Synthase, encoded by Elovl5 or Elovl1 or Elovl4 or Elovl3 or Elovl7 or Elovl6 or Elovl2.
- H+ + NADPH + 3-Oxoeicosa-Cis,Cis,Cis-11,14,17-Trienoyl Coenzyme A => NADP+ + (3S)-Hydroxy-Eicosa-Cis,Cis,Cis-11,14,17-Trienoyl Coenzyme A in the cytoplasm. Very-Long-Chain 3-Oxoacyl Coenzyme A Reductase, encoded by Hsd17b12.
- (3S)-Hydroxy-Eicosa-Cis,Cis,Cis-11,14,17-Trienoyl Coenzyme A => H2O + Trans,Cis,Cis,Cis-2,11,14,17-Eicosatetraenoyl Coenzyme A in the cytoplasm. Very-Long-Chain (3R)-3-Hydroxyacyl Coenzyme A Dehydratase, encoded by Hacd3 or Higd2a or Hacd1 or Hacd4 or Hacd2.
- H+ + NADPH + Trans,Cis,Cis,Cis-2,11,14,17-Eicosatetraenoyl Coenzyme A => NADP+ + 11Z,14Z,17Z-Eicosatrienoyl Coenzyme A in the cytoplasm. Very-Long-Chain Enoyl Coenzyme A Reductase, encoded by Tecr or Tecrl.
- H2O + 15R-Hydroxy-5Z,8Z,11Z,13E,17Z-Eicosapentaenoic Acid <=> 2 H+ + 15(S)-Hydroperoxy-Epe in the endoplasmic_reticulum. HMR 2571, no gene assigned.
- 2 Oxygen + H+ + NADPH + Timnodonic Acid C20:5, N-3 => H2O + NADP+ + Prostaglandin H3 in the cytoplasm. Prostaglandin-Endoperoxide Synthase, encoded by Ptgs2 or Ptgs1 or Tbcb.
- ATP + CoA + Dodecanoic Acid => AMP + Diphosphate + Lauroyl Coenzyme A in the endoplasmic_reticulum. Long-Chain-Fatty-Acid Coenzyme A Ligase, encoded by Acsl4 or Acsbg1 or Acsl3 or Acsbg2 or Slc27a2 or Acsl1 or Acsl6 or Acsl5.
- ATP + CoA + Tridecanoic Acid => AMP + Diphosphate + Tridecanoyl Coenzyme A in the endoplasmic_reticulum. Long-Chain-Fatty-Acid Coenzyme A Ligase, encoded by Acsl4 or Acsbg1 or Acsl3 or Acsbg2 or Slc27a2 or Acsl1 or Acsl6 or Acsl5.
- ATP + CoA + Tetradecanoic Acid => AMP + Diphosphate + Myristoyl Coenzyme A in the endoplasmic_reticulum. Long-Chain-Fatty-Acid Coenzyme A Ligase, encoded by Acsl4 or Acsbg1 or Acsl3 or Acsbg2 or Slc27a2 or Acsl1 or Acsl6 or Acsl5.
- ATP + CoA + 5Z-Tetradecenoic Acid => AMP + Diphosphate + 5Z-Tetradecenoyl Coenzyme A in the endoplasmic_reticulum. Long-Chain-Fatty-Acid Coenzyme A Ligase, encoded by Acsl4 or Acsbg1 or Acsl3 or Acsbg2 or Slc27a2 or Acsl1 or Acsl6 or Acsl5.
- ATP + CoA + 9E-Tetradecenoic Acid (N-C14:1) => AMP + Diphosphate + 9E-Tetradecenoyl Coenzyme A in the endoplasmic_reticulum. Long-Chain-Fatty-Acid Coenzyme A Ligase, encoded by Acsl4 or Acsbg1 or Acsl3 or Acsbg2 or Slc27a2 or Acsl1 or Acsl6 or Acsl5.
- ATP + CoA + 7Z-Tetradecenoic Acid => AMP + Diphosphate + Cis-Myrist-7-Enoyl Coenzyme A in the endoplasmic_reticulum. Long-Chain-Fatty-Acid Coenzyme A Ligase, encoded by Acsl4 or Acsbg1 or Acsl3 or Acsbg2 or Slc27a2 or Acsl1 or Acsl6 or Acsl5.
- ATP + CoA + Pentadecanoic Acid => AMP + Diphosphate + Pentadecanoyl Coenzyme A in the endoplasmic_reticulum. Long-Chain-Fatty-Acid Coenzyme A Ligase, encoded by Acsl4 or Acsbg1 or Acsl3 or Acsbg2 or Slc27a2 or Acsl1 or Acsl6 or Acsl5.
- ATP + CoA + 7Z-Hexadecenoic Acid => AMP + Diphosphate + 7Z-Hexadecenoyl Coenzyme A in the endoplasmic_reticulum. Long-Chain-Fatty-Acid Coenzyme A Ligase, encoded by Acsl4 or Acsbg1 or Acsl3 or Acsbg2 or Slc27a2 or Acsl1 or Acsl6 or Acsl5.
- ATP + CoA + Margaric Acid => AMP + Diphosphate + Heptadecanoyl Coenzyme A in the endoplasmic_reticulum. Long-Chain-Fatty-Acid Coenzyme A Ligase, encoded by Acsl4 or Acsbg1 or Acsl3 or Acsbg2 or Slc27a2 or Acsl1 or Acsl6 or Acsl5.
- ATP + CoA + 10Z-Heptadecenoic Acid => AMP + Diphosphate + 10Z-Heptadecenoyl Coenzyme A in the endoplasmic_reticulum. Long-Chain-Fatty-Acid Coenzyme A Ligase, encoded by Acsl4 or Acsbg1 or Acsl3 or Acsbg2 or Slc27a2 or Acsl1 or Acsl6 or Acsl5.
- ATP + CoA + 9Z-Heptadecenoic Acid => AMP + Diphosphate + 9Z-Heptadecenoyl Coenzyme A in the endoplasmic_reticulum. Long-Chain-Fatty-Acid Coenzyme A Ligase, encoded by Acsl4 or Acsbg1 or Acsl3 or Acsbg2 or Slc27a2 or Acsl1 or Acsl6 or Acsl5.
- ATP + CoA + (9E)-Octadecenoic Acid => AMP + Diphosphate + 9E-Octadecenoic Acid in the endoplasmic_reticulum. Long-Chain-Fatty-Acid Coenzyme A Ligase, encoded by Acsl4 or Acsbg1 or Acsl3 or Acsbg2 or Slc27a2 or Acsl1 or Acsl6 or Acsl5.
- ATP + CoA + 13Z-Octadecenoic Acid => AMP + Diphosphate + 13Z-Octadecenoyl Coenzyme A in the endoplasmic_reticulum. Long-Chain-Fatty-Acid Coenzyme A Ligase, encoded by Acsl4 or Acsbg1 or Acsl3 or Acsbg2 or Slc27a2 or Acsl1 or Acsl6 or Acsl5.
- ATP + CoA + Vaccenic Acid => AMP + Diphosphate + 11Z-Octadecenoyl Coenzyme A in the endoplasmic_reticulum. Long-Chain-Fatty-Acid Coenzyme A Ligase, encoded by Acsl4 or Acsbg1 or Acsl3 or Acsbg2 or Slc27a2 or Acsl1 or Acsl6 or Acsl5.
- ATP + CoA + Linoelaidic Acid (All Trans C18:2) => AMP + Diphosphate + (6Z,9Z)-Octadecadienoyl Coenzyme A in the endoplasmic_reticulum. Long-Chain-Fatty-Acid Coenzyme A Ligase, encoded by Acsl4 or Acsbg1 or Acsl3 or Acsbg2 or Slc27a2 or Acsl1 or Acsl6 or Acsl5.
- ATP + CoA + Nonadecanoic Acid => AMP + Diphosphate + Nonadecanoyl Coenzyme A in the endoplasmic_reticulum. Long-Chain-Fatty-Acid Coenzyme A Ligase, encoded by Acsl4 or Acsbg1 or Acsl3 or Acsbg2 or Slc27a2 or Acsl1 or Acsl6 or Acsl5.
- ATP + CoA + Arachidic Acid => AMP + Diphosphate + Arachidoyl Coenzyme A in the endoplasmic_reticulum. Long-Chain-Fatty-Acid Coenzyme A Ligase, encoded by Acsl4 or Acsbg1 or Acsl3 or Acsbg2 or Slc27a2 or Acsl1 or Acsl6 or Acsl5.
- ATP + CoA + 11-Cis-Eicosenoate => AMP + Diphosphate + 11Z-Eicosenoyl Coenzyme A in the endoplasmic_reticulum. Long-Chain-Fatty-Acid Coenzyme A Ligase, encoded by Acsl4 or Acsbg1 or Acsl3 or Acsbg2 or Slc27a2 or Acsl1 or Acsl6 or Acsl5.
- ATP + CoA + 13Z-Eicosenoic Acid => AMP + Diphosphate + 13Z-Eicosenoyl Coenzyme A in the endoplasmic_reticulum. Long-Chain-Fatty-Acid Coenzyme A Ligase, encoded by Acsl4 or Acsbg1 or Acsl3 or Acsbg2 or Slc27a2 or Acsl1 or Acsl6 or Acsl5.
- ATP + CoA + 9Z-Eicosenoic Acid => AMP + Diphosphate + 9Z-Eicosenoyl Coenzyme A in the endoplasmic_reticulum. Long-Chain-Fatty-Acid Coenzyme A Ligase, encoded by Acsl4 or Acsbg1 or Acsl3 or Acsbg2 or Slc27a2 or Acsl1 or Acsl6 or Acsl5.
- ATP + CoA + 8Z,11Z-Eicosadienoic Acid => AMP + Diphosphate + 8Z,11Z-Eicosadienoyl Coenzyme A in the endoplasmic_reticulum. Long-Chain-Fatty-Acid Coenzyme A Ligase, encoded by Acsl4 or Acsbg1 or Acsl3 or Acsbg2 or Slc27a2 or Acsl1 or Acsl6 or Acsl5.
- ATP + CoA + 5Z,8Z,11Z-Eicosatrienoic Acid => AMP + H+ + Diphosphate + 5Z,8Z,11Z-Eicosatrienoyl Coenzyme A in the endoplasmic_reticulum. Long-Chain-Fatty-Acid Coenzyme A Ligase, encoded by Acsl4 or Acsbg1 or Acsl3 or Acsbg2 or Slc27a2 or Acsl1 or Acsl6 or Acsl5.
- ATP + CoA + Heneicosanoic Acid => AMP + Diphosphate + Heneicosanoyl Coenzyme A in the endoplasmic_reticulum. Long-Chain-Fatty-Acid Coenzyme A Ligase, encoded by Acsl4 or Acsbg1 or Acsl3 or Acsbg2 or Slc27a2 or Acsl1 or Acsl6 or Acsl5.
- ATP + CoA + Docosanoic Acid => AMP + Diphosphate + Docosanoyl Coenzyme A in the endoplasmic_reticulum. Long-Chain-Fatty-Acid Coenzyme A Ligase, encoded by Acsl4 or Acsbg1 or Acsl3 or Acsbg2 or Slc27a2 or Acsl1 or Acsl6 or Acsl5.
- ATP + CoA + 13-Docosenoate => AMP + Diphosphate + Docosenoyl Coenzyme A in the endoplasmic_reticulum. Long-Chain-Fatty-Acid Coenzyme A Ligase, encoded by Acsl4 or Acsbg1 or Acsl3 or Acsbg2 or Slc27a2 or Acsl1 or Acsl6 or Acsl5.
- ATP + CoA + 11Z-Docosenoic Acid => AMP + Diphosphate + 11Z-Docosenoyl Coenzyme A in the endoplasmic_reticulum. Long-Chain-Fatty-Acid Coenzyme A Ligase, encoded by Acsl4 or Acsbg1 or Acsl3 or Acsbg2 or Slc27a2 or Acsl1 or Acsl6 or Acsl5.
- ATP + CoA + Tricosanoic Acid => AMP + Diphosphate + Tricosanoyl Coenzyme A in the endoplasmic_reticulum. Long-Chain-Fatty-Acid Coenzyme A Ligase, encoded by Acsl4 or Acsbg1 or Acsl3 or Acsbg2 or Slc27a2 or Acsl1 or Acsl6 or Acsl5.
- ATP + CoA + Lignocerate => AMP + Diphosphate + Tetracosanoyl Coenzyme A in the endoplasmic_reticulum. Long-Chain-Fatty-Acid Coenzyme A Ligase, encoded by Acsl4 or Acsbg1 or Acsl3 or Acsbg2 or Slc27a2 or Acsl1 or Acsl6 or Acsl5.
- ATP + CoA + Nervonic Acid => AMP + Diphosphate + Cis-15-Tetracosenoyl Coenzyme A in the endoplasmic_reticulum. Long-Chain-Fatty-Acid Coenzyme A Ligase, encoded by Acsl4 or Acsbg1 or Acsl3 or Acsbg2 or Slc27a2 or Acsl1 or Acsl6 or Acsl5.
- ATP + CoA + Cerotic Acid => AMP + Diphosphate + Hexacosanoyl Coenzyme A in the endoplasmic_reticulum. Long-Chain-Fatty-Acid Coenzyme A Ligase, encoded by Acsl4 or Acsbg1 or Acsl3 or Acsbg2 or Slc27a2 or Acsl1 or Acsl6 or Acsl5.
- ATP + CoA + 17Z-Hexacosenoic Acid => AMP + Diphosphate + 17Z-Hexacosenoyl Coenzyme A in the endoplasmic_reticulum. Long-Chain-Fatty-Acid Coenzyme A Ligase, encoded by Acsl4 or Acsbg1 or Acsl3 or Acsbg2 or Slc27a2 or Acsl1 or Acsl6 or Acsl5.
- ATP + CoA + Stearidonic Acid C18:4, N-3 => AMP + Diphosphate + Stearidonoyl Coenzyme A in the endoplasmic_reticulum. Long-Chain-Fatty-Acid Coenzyme A Ligase, encoded by Acsl4 or Acsbg1 or Acsl3 or Acsbg2 or Slc27a2 or Acsl1 or Acsl6 or Acsl5.
- ATP + CoA + Omega-3-Arachidonic Acid => AMP + Diphosphate + (8Z,11Z,14Z,17Z)-Eicosatetraenoyl Coenzyme A in the endoplasmic_reticulum. Long-Chain-Fatty-Acid Coenzyme A Ligase, encoded by Acsl4 or Acsbg1 or Acsl3 or Acsbg2 or Slc27a2 or Acsl1 or Acsl6 or Acsl5.
- ATP + CoA + Docosapentaenoic Acid => AMP + Diphosphate + Docosa-7,10,13,16,19-All-Cis-Pentaenoyl Coenzyme A in the endoplasmic_reticulum. Long-Chain-Fatty-Acid Coenzyme A Ligase, encoded by Acsl4 or Acsbg1 or Acsl3 or Acsbg2 or Slc27a2 or Acsl1 or Acsl6 or Acsl5.
- ATP + CoA + 9Z,12Z,15Z,18Z,21Z-Tetracosapentaenoic Acid => AMP + Diphosphate + (9Z,12Z,15Z,18Z,21Z)-Tetracosapentaenoyl Coenzyme A in the endoplasmic_reticulum. Long-Chain-Fatty-Acid Coenzyme A Ligase, encoded by Acsl4 or Acsbg1 or Acsl3 or Acsbg2 or Slc27a2 or Acsl1 or Acsl6 or Acsl5.
- ATP + CoA + Cervonic Acid, C22:6 N-3 => AMP + Diphosphate + Cervonyl Coenzyme A in the endoplasmic_reticulum. Long-Chain-Fatty-Acid Coenzyme A Ligase, encoded by Acsl4 or Acsbg1 or Acsl3 or Acsbg2 or Slc27a2 or Acsl1 or Acsl6 or Acsl5.
- ATP + CoA + 11Z,14Z,17Z-Eicosatrienoic Acid => AMP + Diphosphate + 11Z,14Z,17Z-Eicosatrienoyl Coenzyme A in the endoplasmic_reticulum. Long-Chain-Fatty-Acid Coenzyme A Ligase, encoded by Acsl4 or Acsbg1 or Acsl3 or Acsbg2 or Slc27a2 or Acsl1 or Acsl6 or Acsl5.
- ATP + CoA + 13Z,16Z,19Z-Docosatrienoic Acid => AMP + Diphosphate + 13Z,16Z,19Z-Docosatrienoyl Coenzyme A in the endoplasmic_reticulum. Long-Chain-Fatty-Acid Coenzyme A Ligase, encoded by Acsl4 or Acsbg1 or Acsl3 or Acsbg2 or Slc27a2 or Acsl1 or Acsl6 or Acsl5.
- ATP + CoA + Dihomo-Gamma-Linolenate => AMP + Diphosphate + Dihomo-Gamma-Linolenyl Coenzyme A in the endoplasmic_reticulum. Long-Chain-Fatty-Acid Coenzyme A Ligase, encoded by Acsl4 or Acsbg1 or Acsl3 or Acsbg2 or Slc27a2 or Acsl1 or Acsl6 or Acsl5.
- ATP + CoA + Adrenic Acid => AMP + Diphosphate + Adrenoyl Coenzyme A in the endoplasmic_reticulum. Long-Chain-Fatty-Acid Coenzyme A Ligase, encoded by Acsl4 or Acsbg1 or Acsl3 or Acsbg2 or Slc27a2 or Acsl1 or Acsl6 or Acsl5.
- ATP + CoA + 9Z,12Z,15Z,18Z-Tetracosatetraenoic Acid => AMP + Diphosphate + (9Z,12Z,15Z,18Z)-Tetracosatetraenoyl Coenzyme A in the endoplasmic_reticulum. Long-Chain-Fatty-Acid Coenzyme A Ligase, encoded by Acsl4 or Acsbg1 or Acsl3 or Acsbg2 or Slc27a2 or Acsl1 or Acsl6 or Acsl5.
- ATP + CoA + (4Z,7Z,10Z,13Z,16Z)-Docosa-4,7,10,13,16-Pentaenoic Acid => AMP + Diphosphate + (4Z,7Z,10Z,13Z,16Z)-Docosapentaenoyl Coenzyme A in the endoplasmic_reticulum. Long-Chain-Fatty-Acid Coenzyme A Ligase, encoded by Acsl4 or Acsbg1 or Acsl3 or Acsbg2 or Slc27a2 or Acsl1 or Acsl6 or Acsl5.
- ATP + CoA + 11Z,14Z-Eicosadienoic Acid => AMP + Diphosphate + (11Z,14Z)-Icosadienoyl Coenzyme A in the endoplasmic_reticulum. Long-Chain-Fatty-Acid Coenzyme A Ligase, encoded by Acsl4 or Acsbg1 or Acsl3 or Acsbg2 or Slc27a2 or Acsl1 or Acsl6 or Acsl5.
- ATP + CoA + 13Z,16Z-Docosadienoic Acid => AMP + Diphosphate + 13Z,16Z-Docosadienoyl Coenzyme A in the endoplasmic_reticulum. Long-Chain-Fatty-Acid Coenzyme A Ligase, encoded by Acsl4 or Acsbg1 or Acsl3 or Acsbg2 or Slc27a2 or Acsl1 or Acsl6 or Acsl5.
- H+ + NADPH + 2-Trans-Cis,Cis,Cis,Cis-4,8,11,14-Eicosapentaenoyl Coenzyme A => NADP+ + Trans-3-Cis-8,11,14-Eicosatetraenoyl Coenzyme A in the mitochondrion. 2, 4-Dienoyl Coenzyme A Reductase (NADPH), encoded by Decr1 or Decr2.
- Trans-3-Cis-8,11,14-Eicosatetraenoyl Coenzyme A => Trans-2-Cis,Cis,Cis-8,11,14-Eicosatetraenoyl Coenzyme A in the mitochondrion. Dodecenoyl Coenzyme A Isomerase, encoded by Ech1 or Eci1 or Eci2.
- H2O + Trans-2-Cis,Cis,Cis-8,11,14-Eicosatetraenoyl Coenzyme A => 3(S)-Hydroxy-Dihomo-Gama-Linolenoyl Coenzyme A in the mitochondrion. Enoyl Coenzyme A Hydratase, encoded by Hadha or Echs1.
- NAD+ + 3(S)-Hydroxy-Dihomo-Gama-Linolenoyl Coenzyme A => H+ + NADH + 3-Oxo-Dihomo-Gama-Linolenoyl Coenzyme A in the mitochondrion. 3-Hydroxyacyl Coenzyme A Dehydrogenase, encoded by Hsd17b10 or Hadha or Hadh.
- CoA + 3-Oxo-Dihomo-Gama-Linolenoyl Coenzyme A => Acetyl Coenzyme A + Gamma-Linolenoyl Coenzyme A in the mitochondrion. Acetyl Coenzyme A C-Acyltransferase, encoded by Hadha or Hadhb or Acaa2.
- Acetyl Coenzyme A + 4Z,7Z,10Z-Hexadecatrienoyl Coenzyme A <=> CoA + 3-Oxo-6Z,9Z,12Z-Octadecatrienoyl Coenzyme A in the mitochondrion. Acetyl Coenzyme A C-Acyltransferase, encoded by Hadha or Hadhb or Acaa2.
- NAD+ + 3(S)-Hydroxy-6Z,9Z,12Z-Octadecatrienoyl Coenzyme A <=> H+ + NADH + 3-Oxo-6Z,9Z,12Z-Octadecatrienoyl Coenzyme A in the mitochondrion. 3-Hydroxyacyl Coenzyme A Dehydrogenase, encoded by Hsd17b10 or Hadha or Hadh.
- FAD + Gamma-Linolenoyl Coenzyme A => FADH2 + 2E,6Z,9Z,12Z-Octadecatetraenoyl Coenzyme A in the mitochondrion. Medium-Chain Acyl Coenzyme A Dehydrogenase, encoded by Acadvl or Acadl or Acadm or Acad9.
- H2O + 2E,6Z,9Z,12Z-Octadecatetraenoyl Coenzyme A => 3(S)-Hydroxy-6Z,9Z,12Z-Octadecatrienoyl Coenzyme A in the mitochondrion. Enoyl Coenzyme A Hydratase, encoded by Hadha or Echs1.
- FAD + Dihomo-Gamma-Linolenyl Coenzyme A => FADH2 + Trans-2-Cis,Cis,Cis-8,11,14-Eicosatetraenoyl Coenzyme A in the mitochondrion. Medium-Chain Acyl Coenzyme A Dehydrogenase, encoded by Acadvl or Acadl or Acadm or Acad9.
- Oxygen + 4Z,7Z,10Z-Hexadecatrienoyl Coenzyme A => Hydrogen Peroxide + 2E,4Z,7Z,10Z-Hexadecatetraenoyl Coenzyme A in the mitochondrion. Medium-Chain Acyl Coenzyme A Dehydrogenase, encoded by Acadvl or Acadl or Acadm or Acad9.
- H+ + NADPH + 2E,4Z,7Z,10Z-Hexadecatetraenoyl Coenzyme A <=> NADP+ + 3Z,7Z,10Z-Hexadecatrienoyl Coenzyme A in the mitochondrion. 2, 4-Dienoyl Coenzyme A Reductase (NADPH), encoded by Decr1 or Decr2.
- ATP + CoA + Octadecanoate (N-C18:0) => AMP + Diphosphate + Stearoyl Coenzyme A (N-C18:0 Coenzyme A) in the endoplasmic_reticulum. Long-Chain-Fatty-Acid Coenzyme A Ligase, encoded by Acsl4 or Acsbg1 or Acot2 or Acsl3 or Acsbg2 or Slc27a2 or Acsl1 or Acsl6 or Acot4 or Acsl5.

Subsystem: Fatty acid synthesis